One subsystem of 2702.153 (emmamglass/Gardnerella_Pangenome), a genome-scale metabolic model of Gardnerella vaginalis: 3 reactions and 3 genes.
The model file names no subsystems; reactions are grouped by the subsystem or pathway that their identifiers have in BiGG, VMH, KEGG or MetaCyc, so a group may be only a fragment of its pathway.
Gene identifiers with a prefix, such as gva:HMPREF0424_0114, appear to be sequence matches in KEGG and can belong to other species.

1. Fructose-Bisphosphate Aldolase, Putative, EC 4.1.2.13
   Glycerone-phosphate + Glyceraldehyde3-phosphate <-> D-fructose-1,6-bisphosphate  (cytosol)
   Genes: gva:HMPREF0424_0114

2. carbon-monoxide,water:ferredoxin oxidoreductase, EC 1.2.7.4
   Reducedferredoxin + CO2 + 3 H+ <-> CO + Oxidizedferredoxin + H2O  (cytosol)
   Genes: cthm:CFE_0172

3. 5,10-methylenetetrahydromethanopterin:glycine hydroxymethyltransferase, EC 2.1.2.-, 2.1.2.1
   H4MPT + L-Serine <-> 5,10-Methylenetetrahydromethanopterin + H2O + Glycine  (cytosol)
   Genes: emt:CPZ25_004365

Genes: gva:HMPREF0424_0114, cthm:CFE_0172, emt:CPZ25_004365

Subsystem: Methane metabolism